One subsystem of Path2Models BMID000000142545, a genome-scale metabolic model of Streptococcus pneumoniae serotype 3 (strain OXC141): 2 reactions and 2 genes.
The model assigns no subsystems; reactions are grouped by the KEGG pathway of their KEGG reaction, so a group may be only a fragment of its pathway. Arrows are two-way because the pipeline did not curate directions.

- H(+) + NADH(2-) + trans-3-Chloroallyl aldehyde <-> 3-chloroprop-2-en-1-ol + NAD(+) in the intracellular. trans-3-Chloro-2-propene-1-ol:NAD+ oxidoreductase (EC 1.1.1.1), encoded by SPNOXC_03030 or SPNOXC_17830.
- H(+) + NADH(2-) + cis-3-Chloroallyl aldehyde <-> cis-3-chloroprop-2-en-1-ol + NAD(+) in the intracellular. cis-3-chloro-2-propene-1-ol:NAD+ oxidoreductase (EC 1.1.1.1), encoded by SPNOXC_03030 or SPNOXC_17830.

Subsystem: Chloroalkane and chloroalkene degradation